SRR9275315.asm1 (Gibbons-Lab/2021_microbiome_course_data): 4 hydroxyphenylacetate catabolism
Organism: an organism or community that the file does not name
5 reactions and 1 gene.
The model file names no subsystems; reactions are grouped by the subsystem or pathway that their identifiers have in BiGG, VMH, KEGG or MetaCyc, so a group may be only a fragment of its pathway.

- 4-Hydroxyphenylacetate + H+ + NADH + O2 → 3-4-Dihydroxyphenylacetate + H2O + NAD+ in the cytosol. 4 hydroxyphenylacetate 3 monooxygenase nadh (EC 1.14.14.9), no gene assigned.
- 3-4-Dihydroxyphenylacetate + O2 → 2-Hydroxy-5-carboxymethylmuconate-Semialdehyde + H+ in the cytosol. 3 4 dihydroxyphenylacetate 2 3 dioxygenase (EC 1.13.11.15), no gene assigned.
- 2-Hydroxy-5-carboxymethylmuconate-Semialdehyde + H2O + NAD+ → 5-Carboxymethyl-2-hydroxymuconate + 2 H+ + NADH in the cytosol. 4 carboxy 2 hydroxymuconate 6 semialdehyde dehydrogenase (EC 1.1.1.312, 1.2.1.60), no gene assigned.
- 5-Carboxymethyl-2-hydroxymuconate → 5-Carboxy-2-oxohept-3-enedioate in the cytosol. 5 carboxymethyl 2 hydroxymuconate delta isomerase (EC 5.3.3.10), no gene assigned.
- 5-Carboxy-2-oxohept-3-enedioate + H+ → 2-Hydroxyhepta-2-4-dienedioate + CO2 in the cytosol. 5 carboxy 2 oxohept 3 enedioate decarboxylation, encoded by k141_123_10.